bin14.fa_assembly.RAST.mdl (vicru93/Community-scale-metabolic-modelling-in-AD): Phenylalanine, tyrosine and tryptophan biosynthesis
Organism: an organism or community that the file does not name
12 reactions and 17 genes.
The model file names no subsystems; reactions are grouped by the subsystem or pathway that their identifiers have in BiGG, VMH, KEGG or MetaCyc, so a group may be only a fragment of its pathway.

reaction | equation | compartment | EC | gene rule | PMID
rxn01739_c0: ATP:shikimate 3-phosphotransferase | ATP + Shikimate => ADP + H+ + 3-phosphoshikimate | cytosol | 2.7.1.71 | bin14.fa_assembly.RAST.CDS.326_mRNA and bin14.fa_assembly.RAST.CDS.326 | -
rxn01255_c0: 5-O-(1-Carboxyvinyl)-3-phosphoshikimate phosphate-lyase (chorismate-forming) | 5-O--1-Carboxyvinyl-3-phosphoshikimate => Phosphate + Chorismate | cytosol | 4.2.3.5 | bin14.fa_assembly.RAST.CDS.1746_mRNA and bin14.fa_assembly.RAST.CDS.1746 | -
rxn00727_c0: Chorismate pyruvate-lyase (amino-accepting) | L-Glutamine + Chorismate => Pyruvate + L-Glutamate + H+ + Anthranilate | cytosol | 4.1.3.27 | bin14.fa_assembly.RAST.CDS.699 and bin14.fa_assembly.RAST.CDS.700_mRNA and bin14.fa_assembly.RAST.CDS.700 | -
rxn01256_c0: Chorismate pyruvatemutase | Chorismate => Prephenate | cytosol | 5.4.99.5 | (bin14.fa_assembly.RAST.CDS.195 and bin14.fa_assembly.RAST.CDS.195_mRNA) or bin14.fa_assembly.RAST.CDS.420 | -
rxn01268_c0: Prephenate:NAD+ oxidoreductase(decarboxylating) | NAD + Prephenate => NADH + CO2 + p-hydroxyphenylpyruvate | cytosol | 1.3.1.12 | bin14.fa_assembly.RAST.CDS.419 | -
rxn01269_c0: Prephenate:NADP+ oxidoreductase(decarboxylating) | NADP + Prephenate => NADPH + CO2 + p-hydroxyphenylpyruvate | cytosol | 1.3.1.13 | bin14.fa_assembly.RAST.CDS.419 | -
rxn01000_c0: prephenate hydro-lyase (decarboxylating; phenylpyruvate-forming) | H+ + Prephenate => H2O + CO2 + Phenylpyruvate | cytosol | 4.2.1.51, 4.2.1.91 | (bin14.fa_assembly.RAST.CDS.195 and bin14.fa_assembly.RAST.CDS.195_mRNA) or bin14.fa_assembly.RAST.CDS.420 | -
rxn01270_c0: L-arogenate:2-oxoglutarate aminotransferase | Oxaloacetate + Pretyrosine <=> L-Aspartate + Prephenate | cytosol | 2.6.1.57, 2.6.1.78 | bin14.fa_assembly.RAST.CDS.194 and bin14.fa_assembly.RAST.CDS.418 | -
rxn00726_c0: chorismate pyruvate-lyase (amino-accepting; anthranilate-forming) | NH3 + Chorismate => H2O + Pyruvate + H+ + Anthranilate | cytosol | 4.1.3.27 | bin14.fa_assembly.RAST.CDS.699 and bin14.fa_assembly.RAST.CDS.700_mRNA and bin14.fa_assembly.RAST.CDS.700 | -
rxn01332_c0: Phosphoenolpyruvate:D-erythrose-4-phosphate C-(1-carboxyvinyl)transferase (phosphate hydrolysing, 2-carboxy-2-oxoethyl-forming) | H2O + Phosphoenolpyruvate + D-Erythrose4-phosphate => Phosphate + DAHP | cytosol | 2.5.1.54, 4.1.2.15 | bin14.fa_assembly.RAST.CDS.420 | -
rxn02212_c0: 2-Dehydro-3-deoxy-D-arabino-heptonate 7-phosphate phosphate-lyase (cyclyzing) | DAHP => Phosphate + 5-Dehydroquinate | cytosol | 4.2.3.4 | bin14.fa_assembly.RAST.CDS.1747_mRNA and bin14.fa_assembly.RAST.CDS.1747 | -
rxn02213_c0: 3-Dehydroquinate hydro-lyase | 5-Dehydroquinate => H2O + 3-Dehydroshikimate | cytosol | 4.2.1.10 | bin14.fa_assembly.RAST.CDS.270 and bin14.fa_assembly.RAST.CDS.270_mRNA | -

Genes: bin14.fa_assembly.RAST.CDS.326_mRNA, bin14.fa_assembly.RAST.CDS.326, bin14.fa_assembly.RAST.CDS.419, bin14.fa_assembly.RAST.CDS.1747_mRNA, bin14.fa_assembly.RAST.CDS.1747, bin14.fa_assembly.RAST.CDS.699, bin14.fa_assembly.RAST.CDS.700_mRNA, bin14.fa_assembly.RAST.CDS.700, bin14.fa_assembly.RAST.CDS.195, bin14.fa_assembly.RAST.CDS.195_mRNA, bin14.fa_assembly.RAST.CDS.420, bin14.fa_assembly.RAST.CDS.1746_mRNA, bin14.fa_assembly.RAST.CDS.1746, bin14.fa_assembly.RAST.CDS.194, bin14.fa_assembly.RAST.CDS.418, bin14.fa_assembly.RAST.CDS.270, bin14.fa_assembly.RAST.CDS.270_mRNA